A KEGG organism pathway
Organism: Carya illinoinensis (pecan) (Eukaryotes > Plants > Eudicots > Walnut family)
Projected from a reference pathway through KEGG orthologs, so not all of it need apply to this organism.

Reaction sequence 1:
1) beta-D-Glucose 6-phosphate => D-Glucono-1,5-lactone 6-phosphate. beta-D-Glucose 6-phosphate + NADP+ <=> D-Glucono-1,5-lactone 6-phosphate + NADPH + H+ (R02736, EC 1.1.1.363, 1.1.1.49). Catalysed by glucose-6-phosphate 1-dehydrogenase: 122302703, 122305489, 122306162, 122307532, 122311056, 122313648, 122316738. Alternatively: beta-D-Glucose 6-phosphate + NAD+ <=> D-Glucono-1,5-lactone 6-phosphate + NADH + H+ (R10907, EC 1.1.1.363). Catalysed by glucose-6-phosphate 1-dehydrogenase: 122302703, 122305489, 122306162, 122307532, 122311056, 122313648, 122316738.
2) D-Glucono-1,5-lactone 6-phosphate => 6-Phospho-D-gluconate. D-Glucono-1,5-lactone 6-phosphate + H2O <=> 6-Phospho-D-gluconate (R02035, EC 3.1.1.31). Catalysed by 6-phosphogluconolactonase: 122299016, 122311540, 122311848, 122313207, 122313620, 122316185.
3) 6-Phospho-D-gluconate => D-Ribulose 5-phosphate. 6-Phospho-D-gluconate + NADP+ <=> D-Ribulose 5-phosphate + CO2 + NADPH + H+ (R01528, EC 1.1.1.44). Catalysed by 6-phosphogluconate dehydrogenase: 122281609, 122282295, 122289905, 122302960, 122302985, 122310621. Alternatively: 6-Phospho-D-gluconate + NAD+ <=> D-Ribulose 5-phosphate + CO2 + NADH + H+ (R10221, EC 1.1.1.343). Catalysed by 6-phosphogluconate dehydrogenase: 122281609, 122282295, 122289905, 122302960, 122302985, 122310621.
4) D-Ribulose 5-phosphate <=> D-Xylulose 5-phosphate (R01529, EC 5.1.3.1). Catalysed by ribulose-phosphate 3-epimerase: 122281153, 122306598.
5) From the product of step 3: D-Ribulose 5-phosphate <=> D-Ribose 5-phosphate. D-Ribose 5-phosphate <=> D-Ribulose 5-phosphate (R01056, EC 5.3.1.6). Catalysed by ribose 5-phosphate isomerase A: 122278277, 122308833, 122313951, 122316783.
6) D-Ribose 5-phosphate + D-Xylulose 5-phosphate <=> Sedoheptulose 7-phosphate + D-Glyceraldehyde 3-phosphate. Sedoheptulose 7-phosphate + D-Glyceraldehyde 3-phosphate <=> D-Ribose 5-phosphate + D-Xylulose 5-phosphate (R01641, EC 2.2.1.1). Catalysed by transketolase: 122287340, 122301248.
7) Sedoheptulose 7-phosphate + D-Glyceraldehyde 3-phosphate <=> D-Erythrose 4-phosphate + D-Fructose 6-phosphate (R08575, EC 2.2.1.2). Catalysed by transaldolase: 122281480, 122310884, 122313417.
8) D-Erythrose 4-phosphate + D-Xylulose 5-phosphate <=> D-Fructose 6-phosphate + D-Glyceraldehyde 3-phosphate. D-Fructose 6-phosphate + D-Glyceraldehyde 3-phosphate <=> D-Erythrose 4-phosphate + D-Xylulose 5-phosphate (R01067, EC 2.2.1.1). Catalysed by transketolase: 122287340, 122301248.
9) D-Fructose 6-phosphate <=> alpha-D-Glucose 6-phosphate. alpha-D-Glucose 6-phosphate <=> D-Fructose 6-phosphate (R13199, EC 5.3.1.9). Catalysed by glucose-6-phosphate isomerase: 122295435, 122315907.
10) alpha-D-Glucose 6-phosphate <=> beta-D-Glucose 6-phosphate (R02739, EC 5.3.1.9). Catalysed by glucose-6-phosphate isomerase: 122295435, 122315907.

Reaction sequence 2:
1) alpha-D-Glucose => alpha-D-Glucose 6-phosphate. ATP + alpha-D-Glucose <=> ADP + alpha-D-Glucose 6-phosphate (R01786, EC 2.7.1.1). Catalysed by hexokinase: 122292353, 122293395, 122304481, 122308130, 122317285.
2) alpha-D-Glucose 6-phosphate <=> D-Fructose 6-phosphate. Reaction R13199 (122295435, 122315907), as in step 9 of reaction sequence 1.
3) D-Fructose 6-phosphate => D-Fructose 1,6-bisphosphate. ATP + D-Fructose 6-phosphate <=> ADP + D-Fructose 1,6-bisphosphate (R00756, EC 2.7.1.11). Catalysed by 6-phosphofructokinase 1: 122280076, 122297523, 122300998, 122304412, 122308566, 122315807, 122316072, 122319079.
4) D-Fructose 1,6-bisphosphate <=> Glycerone phosphate + D-Glyceraldehyde 3-phosphate (R01068, EC 4.1.2.13). Catalysed by fructose-bisphosphate aldolase, class I: 122275793, 122278758, 122290037, 122310954, 122314257.
5) Glycerone phosphate <=> D-Glyceraldehyde 3-phosphate. D-Glyceraldehyde 3-phosphate <=> Glycerone phosphate (R01015, EC 5.3.1.1). Catalysed by triosephosphate isomerase (TIM): 122291061, 122291576, 122311071.
6) D-Glyceraldehyde 3-phosphate <=> 3-Phospho-D-glyceroyl phosphate. D-Glyceraldehyde 3-phosphate + Orthophosphate + NAD+ <=> 3-Phospho-D-glyceroyl phosphate + NADH + H+ (R01061, EC 1.2.1.12). Catalysed by glyceraldehyde 3-phosphate dehydrogenase (phosphorylating): 122281326, 122281990, 122306650, 122311919, 122313318. Alternatively: D-Glyceraldehyde 3-phosphate + Orthophosphate + NADP+ <=> 3-Phospho-D-glyceroyl phosphate + NADPH + H+ (R01063, EC 1.2.1.13). Catalysed by glyceraldehyde-3-phosphate dehydrogenase (NADP+) (phosphorylating): 122311510, 122313310, 122317351, 122317760.
7) 3-Phospho-D-glyceroyl phosphate <=> 3-Phospho-D-glycerate. ATP + 3-Phospho-D-glycerate <=> ADP + 3-Phospho-D-glyceroyl phosphate (R01512, EC 2.7.2.3). Catalysed by phosphoglycerate kinase: 122275773, 122276691, 122282968, 122282969.
8) 3-Phospho-D-glycerate <=> 2-Phospho-D-glycerate. 2-Phospho-D-glycerate <=> 3-Phospho-D-glycerate (R01518, EC 5.4.2.11, 5.4.2.12). Catalysed by 2,3-bisphosphoglycerate-dependent phosphoglycerate mutase: 122309650, 122314437; 2,3-bisphosphoglycerate-independent phosphoglycerate mutase: 122278911; 2,3-bisphosphoglycerate-dependent phosphoglycerate mutase: 122296455, 122306057.
9) 2-Phospho-D-glycerate <=> Phosphoenolpyruvate. 2-Phospho-D-glycerate <=> Phosphoenolpyruvate + H2O (R00658, EC 4.2.1.11). Catalysed by enolase 1/2/3: 122279402, 122292236, 122297319, 122307441.
10) Phosphoenolpyruvate => Pyruvate. ATP + Pyruvate <=> ADP + Phosphoenolpyruvate (R00200, EC 2.7.1.40). Catalysed by pyruvate kinase: 122275913, 122277893, 122279380, 122289831, 122294413, 122294780, 122296186, 122300740, 122304709, 122309221, 122310327, 122310766, 122312019, 122314451.

Reaction sequence 3:
1) Phosphoenolpyruvate => Oxaloacetate. Orthophosphate + Oxaloacetate <=> H2O + Phosphoenolpyruvate + CO2 (R00345, EC 4.1.1.31). Catalysed by phosphoenolpyruvate carboxylase: 122281705, 122289642, 122304106, 122310971, 122313529.
2) Oxaloacetate <=> L-Aspartate. L-Aspartate + 2-Oxoglutarate <=> Oxaloacetate + L-Glutamate (R00355, EC 2.6.1.1). Catalysed by aspartate aminotransferase, cytoplasmic: 122316940, 122319033; aspartate aminotransferase, mitochondrial: 122279969, 122304151, 122308160.
3) L-Aspartate <=> Oxaloacetate. Reaction R00355 (122316940, 122319033, 122279969, 122304151, 122308160), as in step 2 of reaction sequence 3.
4) Oxaloacetate <=> (S)-Malate. (S)-Malate + NAD+ <=> Oxaloacetate + NADH + H+ (R00342, EC 1.1.1.37). Catalysed by malate dehydrogenase: 122277016, 122292290, 122300681; malate dehydrogenase: 122280792, 122281637, 122289519, 122316792, 122319374.
5) (S)-Malate <=> Pyruvate. (S)-Malate + NAD+ <=> Pyruvate + CO2 + NADH + H+ (R00214, EC 1.1.1.39). Catalysed by malate dehydrogenase (decarboxylating): 122292440, 122294846, 122309577.
6) Pyruvate <=> L-Alanine. L-Alanine + 2-Oxoglutarate <=> Pyruvate + L-Glutamate (R00258, EC 2.6.1.2). Catalysed by alanine transaminase: 122279773, 122300868; glutamate--glyoxylate aminotransferase: 122311265, 122314303.
7) L-Alanine <=> Pyruvate. Reaction R00258 (122279773, 122300868, 122311265, 122314303), as in step 6 of reaction sequence 3.
8) Pyruvate => Phosphoenolpyruvate. ATP + Pyruvate + Orthophosphate <=> AMP + Phosphoenolpyruvate + Diphosphate (R00206, EC 2.7.9.1). Catalysed by pyruvate, orthophosphate dikinase: 122274310.

Reaction sequence 4:
1) Oxaloacetate + Acetyl-CoA <=> Citrate. Citrate + CoA <=> Acetyl-CoA + H2O + Oxaloacetate (R00351, EC 2.3.3.1). Catalysed by citrate synthase: 122299187, 122304182, 122307617.
2) Citrate => Isocitrate. Citrate <=> cis-Aconitate + H2O (R01325, EC 4.2.1.3). Catalysed by aconitate hydratase: 122281497, 122303810, 122307351, 122315938. Then: Isocitrate <=> cis-Aconitate + H2O (R01900, EC 4.2.1.3). Catalysed by aconitate hydratase: 122281497, 122303810, 122307351, 122315938. Alternatively: Citrate <=> Isocitrate (R01324, EC 4.2.1.3). Catalysed by aconitate hydratase: 122281497, 122303810, 122307351, 122315938.
3) Isocitrate => 2-Oxoglutarate. Isocitrate + NADP+ <=> Oxalosuccinate + NADPH + H+ (R01899, EC 1.1.1.42). Catalysed by isocitrate dehydrogenase: 122296347, 122302610, 122302956, 122307148. Then: Oxalosuccinate <=> 2-Oxoglutarate + CO2 (R00268, EC 1.1.1.42). Catalysed by isocitrate dehydrogenase: 122296347, 122302610, 122302956, 122307148. Alternatively: Isocitrate + NADP+ <=> 2-Oxoglutarate + CO2 + NADPH + H+ (R00267, EC 1.1.1.42). Catalysed by isocitrate dehydrogenase: 122296347, 122302610, 122302956, 122307148. Alternatively: Isocitrate + NAD+ <=> 2-Oxoglutarate + CO2 + NADH + H+ (R00709, EC 1.1.1.41). Catalysed by isocitrate dehydrogenase (NAD+): 122276278, 122279951, 122309835, 122315714.

Reaction sequence 5:
1) Acetyl-CoA + Oxaloacetate <=> Citrate. Reaction R00351 (122299187, 122304182, 122307617), as in step 1 of reaction sequence 4.
2) Citrate => cis-Aconitate. Reaction R01325 (122281497, 122303810, 122307351, 122315938), as in step 2 of reaction sequence 4.
3) cis-Aconitate => Isocitrate. Reaction R01900 (122281497, 122303810, 122307351, 122315938), as in step 2 of reaction sequence 4.
4) Isocitrate => Glyoxylate. Isocitrate <=> Succinate + Glyoxylate (R00479, EC 4.1.3.1). Catalysed by isocitrate/methylisocitrate lyase: 122303824.
5) Acetyl-CoA + Glyoxylate <=> (S)-Malate. (S)-Malate + CoA <=> Acetyl-CoA + H2O + Glyoxylate (R00472, EC 2.3.3.9). Catalysed by malate synthase: 122282015.
6) (S)-Malate <=> Oxaloacetate. Reaction R00342 (122277016, 122292290, 122300681, 122280792, 122281637, 122289519, 122316792, 122319374), as in step 4 of reaction sequence 3.

Reaction sequence 6:
1) Phosphoenolpyruvate => Oxaloacetate. Reaction R00345 (122281705, 122289642, 122304106, 122310971, 122313529), as in step 1 of reaction sequence 3.
2) Oxaloacetate <=> (S)-Malate. (S)-Malate + NADP+ <=> Oxaloacetate + NADPH + H+ (R00343, EC 1.1.1.82). Catalysed by malate dehydrogenase (NADP+): 122288086, 122301262.
3) (S)-Malate <=> Pyruvate + CO2. (S)-Malate + NADP+ <=> Pyruvate + CO2 + NADPH + H+ (R00216, EC 1.1.1.40). Catalysed by malate dehydrogenase (oxaloacetate-decarboxylating)(NADP+): 122281985, 122301011, 122304689, 122317447, 122318323.
4) Pyruvate => Phosphoenolpyruvate. Reaction R00206 (122274310), as in step 8 of reaction sequence 3.

Reaction sequence 7:
1) Glycine + Lipoylprotein <=> [Protein]-S8-aminomethyldihydrolipoyllysine + CO2 (R03425, EC 1.4.4.2). Catalysed by glycine cleavage system P protein (glycine dehydrogenase): 122297560.
2) [Protein]-S8-aminomethyldihydrolipoyllysine + Tetrahydrofolate <=> Dihydrolipoylprotein + 5,10-Methylenetetrahydrofolate + Ammonia (R04125, EC 2.1.2.10). Catalysed by glycine cleavage system T protein (aminomethyltransferase): 122276012, 122279688.
3) Dihydrolipoylprotein => Lipoylprotein. Dihydrolipoylprotein + NAD+ <=> Lipoylprotein + NADH + H+ (R03815, EC 1.8.1.4). Catalysed by dihydrolipoyl dehydrogenase: 122300334, 122317458, 122318151.
4) From the substrate of step 2: Glycine + Tetrahydrofolate => Ammonia + 5,10-Methylenetetrahydrofolate. Glycine + Tetrahydrofolate + NAD+ <=> 5,10-Methylenetetrahydrofolate + Ammonia + CO2 + NADH + H+ (R01221, EC 1.4.1.27). Catalysed by glycine cleavage system P protein (glycine dehydrogenase): 122297560; dihydrolipoyl dehydrogenase: 122300334, 122317458, 122318151; glycine cleavage system T protein (aminomethyltransferase): 122276012, 122279688; glycine cleavage system H protein: 122276240, 122280110, 122280546, 122289078.

Reaction sequence 8:
1) 3-Phospho-D-glycerate => 3-Phosphonooxypyruvate. 3-Phospho-D-glycerate + NAD+ <=> 3-Phosphonooxypyruvate + NADH + H+ (R01513, EC 1.1.1.95). Catalysed by D-3-phosphoglycerate dehydrogenase / 2-oxoglutarate reductase: 122279585, 122309075, 122313304.
2) 3-Phosphonooxypyruvate => O-Phospho-L-serine. O-Phospho-L-serine + 2-Oxoglutarate <=> 3-Phosphonooxypyruvate + L-Glutamate (R04173, EC 2.6.1.52). Catalysed by phosphoserine aminotransferase: 122315383, 122319270.
3) O-Phospho-L-serine => L-Serine. O-Phospho-L-serine + H2O <=> L-Serine + Orthophosphate (R00582, EC 3.1.3.3). Catalysed by phosphoserine phosphatase: 122282558.

Reaction sequence 9:
1) L-Serine => O-Acetyl-L-serine. L-Serine + Acetyl-CoA <=> O-Acetyl-L-serine + CoA (R00586, EC 2.3.1.30). Catalysed by serine O-acetyltransferase: 122277641, 122282077, 122304385, 122315615.
2) O-Acetyl-L-serine + Hydrogen sulfide => L-Cysteine. O-Acetyl-L-serine + Hydrogen sulfide <=> L-Cysteine + Acetate (R00897, EC 2.5.1.47). Catalysed by cysteine synthase: 122275362, 122281174, 122300573, 122315141, 122315299, 122315300, 122315849; L-3-cyanoalanine synthase/ cysteine synthase: 122310197.

Reaction sequence 10:
1) CO2 + D-Ribulose 1,5-bisphosphate => 3-Phospho-D-glycerate. D-Ribulose 1,5-bisphosphate + CO2 + H2O <=> 2 3-Phospho-D-glycerate (R00024, EC 4.1.1.39). Catalysed by ribulose-bisphosphate carboxylase small chain: 122295875, 122295876, 122302812, 122315249.
2) 3-Phospho-D-glycerate <=> 3-Phospho-D-glyceroyl phosphate. Reaction R01512 (122275773, 122276691, 122282968, 122282969), as in step 7 of reaction sequence 2.
3) 3-Phospho-D-glyceroyl phosphate <=> D-Glyceraldehyde 3-phosphate. Reaction R01061 (122281326, 122281990, 122306650, 122311919, 122313318), as in step 6 of reaction sequence 2. Alternatively: Reaction R01063 (122311510, 122313310, 122317351, 122317760), as in step 6 of reaction sequence 2.
4) D-Glyceraldehyde 3-phosphate <=> Glycerone phosphate. Reaction R01015 (122291061, 122291576, 122311071), as in step 5 of reaction sequence 2.
5) D-Glyceraldehyde 3-phosphate + Glycerone phosphate <=> D-Fructose 1,6-bisphosphate. Reaction R01068 (122275793, 122278758, 122290037, 122310954, 122314257), as in step 4 of reaction sequence 2.
6) D-Fructose 1,6-bisphosphate => D-Fructose 6-phosphate. D-Fructose 1,6-bisphosphate + H2O <=> D-Fructose 6-phosphate + Orthophosphate (R00762, EC 3.1.3.11). Catalysed by fructose-1,6-bisphosphatase I: 122277733, 122299290, 122310876, 122311264.
7) D-Fructose 6-phosphate + D-Glyceraldehyde 3-phosphate <=> D-Erythrose 4-phosphate + D-Xylulose 5-phosphate. Reaction R01067 (122287340, 122301248), as in step 8 of reaction sequence 1.
8) D-Erythrose 4-phosphate + Glycerone phosphate => Sedoheptulose 1,7-bisphosphate. Sedoheptulose 1,7-bisphosphate <=> Glycerone phosphate + D-Erythrose 4-phosphate (R01829, EC 4.1.2.13). Catalysed by fructose-bisphosphate aldolase, class I: 122275793, 122278758, 122290037, 122310954, 122314257.
9) From the product of step 7: D-Erythrose 4-phosphate + D-Fructose 6-phosphate <=> Sedoheptulose 7-phosphate + D-Glyceraldehyde 3-phosphate. Reaction R08575 (122281480, 122310884, 122313417), as in step 7 of reaction sequence 1.
10) From the product of step 8: Sedoheptulose 1,7-bisphosphate => Sedoheptulose 7-phosphate. Sedoheptulose 1,7-bisphosphate + H2O <=> Sedoheptulose 7-phosphate + Orthophosphate (R01845, EC 3.1.3.37). Catalysed by sedoheptulose-bisphosphatase: 122291799.
11) Sedoheptulose 7-phosphate + D-Glyceraldehyde 3-phosphate <=> D-Ribose 5-phosphate + D-Xylulose 5-phosphate. Reaction R01641 (122287340, 122301248), as in step 6 of reaction sequence 1.
12) D-Ribose 5-phosphate <=> D-Ribulose 5-phosphate. Reaction R01056 (122278277, 122308833, 122313951, 122316783), as in step 5 of reaction sequence 1.
13) From the product of step 11: D-Xylulose 5-phosphate <=> D-Ribulose 5-phosphate. Reaction R01529 (122281153, 122306598), as in step 4 of reaction sequence 1.
14) D-Ribulose 5-phosphate => D-Ribulose 1,5-bisphosphate. ATP + D-Ribulose 5-phosphate <=> ADP + D-Ribulose 1,5-bisphosphate (R01523, EC 2.7.1.19). Catalysed by phosphoribulokinase: 122281621, 122290290.

Reaction sequence 11:
1) D-Ribulose 1,5-bisphosphate => 2-Phosphoglycolate + 3-Phospho-D-glycerate. D-Ribulose 1,5-bisphosphate + Oxygen <=> 3-Phospho-D-glycerate + 2-Phosphoglycolate (R03140, EC 4.1.1.39). Catalysed by ribulose-bisphosphate carboxylase small chain: 122295875, 122295876, 122302812, 122315249.
2) 2-Phosphoglycolate => Glycolate. 2-Phosphoglycolate + H2O <=> Glycolate + Orthophosphate (R01334, EC 3.1.3.18). Catalysed by phosphoglycolate phosphatase: 122275889, 122276401, 122316599.
3) Glycolate + Oxygen <=> Glyoxylate + Hydrogen peroxide (R00475, EC 1.1.3.15). Catalysed by (S)-2-hydroxy-acid oxidase: 122275676, 122279967, 122280303, 122280344.
4) Hydrogen peroxide => Oxygen. 2 Hydrogen peroxide <=> Oxygen + 2 H2O (R00009, EC 1.11.1.6). Catalysed by catalase: 122315684, 122315685, 122319174.
5) From the product of step 3: Glyoxylate + L-Glutamate => 2-Oxoglutarate + Glycine. Glycine + 2-Oxoglutarate <=> Glyoxylate + L-Glutamate (R00372, EC 2.6.1.4, 2.6.1.44). Catalysed by alanine-glyoxylate transaminase / (R)-3-amino-2-methylpropionate-pyruvate transaminase: 122275744, 122279871, 122291047, 122303563; alanine-glyoxylate transaminase / serine-glyoxylate transaminase / serine-pyruvate transaminase: 122291862, 122294708; glutamate--glyoxylate aminotransferase: 122311265, 122314303.
- Alternative to step 5: Glyoxylate => Glycine. L-Alanine + Glyoxylate <=> Pyruvate + Glycine (R00369, EC 2.6.1.44). Catalysed by alanine-glyoxylate transaminase / (R)-3-amino-2-methylpropionate-pyruvate transaminase: 122275744, 122279871, 122291047, 122303563; alanine-glyoxylate transaminase / serine-glyoxylate transaminase / serine-pyruvate transaminase: 122291862, 122294708; glutamate--glyoxylate aminotransferase: 122311265, 122314303.
6) Glycine => L-Serine. 5,10-Methylenetetrahydrofolate + Glycine + H2O <=> Tetrahydrofolate + L-Serine (R00945, EC 2.1.2.1). Catalysed by glycine hydroxymethyltransferase: 122300173, 122300256, 122300258, 122309608, 122310552, 122313457, 122315742, 122316844, 122317345.
7) L-Serine + Glyoxylate <=> Hydroxypyruvate + Glycine (R00588, EC 2.6.1.45). Catalysed by alanine-glyoxylate transaminase / serine-glyoxylate transaminase / serine-pyruvate transaminase: 122291862, 122294708.
8) Hydroxypyruvate => D-Glycerate. D-Glycerate + NAD+ <=> Hydroxypyruvate + NADH + H+ (R01388, EC 1.1.1.29, 1.1.1.81). Catalysed by glycerate dehydrogenase: 122308819; glyoxylate/hydroxypyruvate reductase: 122286344, 122289637, 122290461. Alternatively: D-Glycerate + NADP+ <=> Hydroxypyruvate + NADPH + H+ (R01392, EC 1.1.1.79, 1.1.1.81). Catalysed by glyoxylate/hydroxypyruvate reductase: 122286344, 122289637, 122290461; glyoxylate/succinic semialdehyde reductase: 122281234, 122319173.
9) D-Glycerate => 3-Phospho-D-glycerate. ATP + D-Glycerate <=> ADP + 3-Phospho-D-glycerate (R01514, EC 2.7.1.31). Catalysed by D-glycerate 3-kinase: 122301079.
10) From the product of step 7: Glycine => Ammonia. Reaction R01221 (122297560, 122300334, 122317458, 122318151, 122276012, 122279688, 122276240, 122280110, 122280546, 122289078), as in step 4 of reaction sequence 7.

Reaction sequence 12:
1) Acetyl-CoA + Oxaloacetate <=> Citrate. Reaction R00351 (122299187, 122304182, 122307617), as in step 1 of reaction sequence 4.
2) Citrate => Isocitrate. Reaction R01325 (122281497, 122303810, 122307351, 122315938), as in step 2 of reaction sequence 4. Then: Reaction R01900 (122281497, 122303810, 122307351, 122315938), as in step 2 of reaction sequence 4. Alternatively: Reaction R01324 (122281497, 122303810, 122307351, 122315938), as in step 2 of reaction sequence 4.
3) Isocitrate => 2-Oxoglutarate. Reaction R01899 (122296347, 122302610, 122302956, 122307148), as in step 3 of reaction sequence 4. Then: Reaction R00268 (122296347, 122302610, 122302956, 122307148), as in step 3 of reaction sequence 4. Alternatively: Reaction R00267 (122296347, 122302610, 122302956, 122307148), as in step 3 of reaction sequence 4. Alternatively: Reaction R00709 (122276278, 122279951, 122309835, 122315714), as in step 3 of reaction sequence 4.
4) 2-Oxoglutarate + Enzyme N6-(lipoyl)lysine => [Dihydrolipoyllysine-residue succinyltransferase] S-succinyldihydrolipoyllysine. 2-Oxoglutarate + Thiamin diphosphate <=> 3-Carboxy-1-hydroxypropyl-ThPP + CO2 (R00621, EC 1.2.4.2). Catalysed by 2-oxoglutarate dehydrogenase E1 component: 122290449, 122301383. Then: 3-Carboxy-1-hydroxypropyl-ThPP + Enzyme N6-(lipoyl)lysine <=> [Dihydrolipoyllysine-residue succinyltransferase] S-succinyldihydrolipoyllysine + Thiamin diphosphate (R03316, EC 1.2.4.2). Catalysed by 2-oxoglutarate dehydrogenase E1 component: 122290449, 122301383. Alternatively: 2-Oxoglutarate + Enzyme N6-(lipoyl)lysine <=> [Dihydrolipoyllysine-residue succinyltransferase] S-succinyldihydrolipoyllysine + CO2 (R01700, EC 1.2.4.2). Catalysed by 2-oxoglutarate dehydrogenase E1 component: 122290449, 122301383.
5) [Dihydrolipoyllysine-residue succinyltransferase] S-succinyldihydrolipoyllysine => Succinyl-CoA + Enzyme N6-(dihydrolipoyl)lysine. Succinyl-CoA + Enzyme N6-(dihydrolipoyl)lysine <=> CoA + [Dihydrolipoyllysine-residue succinyltransferase] S-succinyldihydrolipoyllysine (R02570, EC 2.3.1.61). Catalysed by 2-oxoglutarate dehydrogenase E2 component (dihydrolipoamide succinyltransferase): 122276010, 122282869, 122303796.
6) Enzyme N6-(dihydrolipoyl)lysine => Enzyme N6-(lipoyl)lysine. Enzyme N6-(dihydrolipoyl)lysine + NAD+ <=> Enzyme N6-(lipoyl)lysine + NADH + H+ (R07618, EC 1.8.1.4). Catalysed by dihydrolipoyl dehydrogenase: 122300334, 122317458, 122318151.
7) Succinyl-CoA <=> Succinate. GTP + Succinate + CoA <=> GDP + Orthophosphate + Succinyl-CoA (R00432, EC 6.2.1.4). Catalysed by succinyl-CoA synthetase alpha subunit: 122299455; succinyl-CoA synthetase beta subunit: 122305369, 122306056. Alternatively: ITP + Succinate + CoA <=> IDP + Orthophosphate + Succinyl-CoA (R00727, EC 6.2.1.4). Catalysed by succinyl-CoA synthetase alpha subunit: 122299455; succinyl-CoA synthetase beta subunit: 122305369, 122306056.
8) Succinate <=> Fumarate. Quinone + Succinate <=> Hydroquinone + Fumarate (R02164, EC 1.3.5.1). Catalysed by succinate dehydrogenase (ubiquinone) flavoprotein subunit: 122297022, 122307505; succinate dehydrogenase (ubiquinone) iron-sulfur subunit: 122307371, 122307638.
9) Fumarate <=> (S)-Malate. (S)-Malate <=> Fumarate + H2O (R01082, EC 4.2.1.2). Catalysed by fumarate hydratase, class II: 122316823.
10) (S)-Malate <=> Oxaloacetate. Reaction R00342 (122277016, 122292290, 122300681, 122280792, 122281637, 122289519, 122316792, 122319374), as in step 4 of reaction sequence 3.

Reaction sequence 13 (genes listed for only part of it):
1) Propanoyl-CoA => Propenoyl-CoA. Reaction R04432 or R12356. No gene is listed for this step.
2) Propenoyl-CoA => 3-Hydroxypropionyl-CoA. Reaction R03045. No gene is listed for this step.
3) 3-Hydroxypropionyl-CoA => 3-Hydroxypropanoate. 3-Hydroxypropanoate + CoA <=> 3-Hydroxypropionyl-CoA + H2O (R03158, EC 3.1.2.4). Catalysed by 3-hydroxyisobutyryl-CoA hydrolase: 122294262, 122294264, 122294472, 122307703, 122308323, 122317468.
4) 3-Hydroxypropanoate => 3-Oxopropanoate. 3-Hydroxypropanoate + NAD+ <=> 3-Oxopropanoate + NADH + H+ (R01608, EC 1.1.1.59). Catalysed by 3-hydroxyisobutyrate/3-hydroxypropionate dehydrogenase: 122276100.
5) 3-Oxopropanoate => Acetyl-CoA. 3-Oxopropanoate + CoA + NAD+ <=> Acetyl-CoA + CO2 + NADH + H+ (R00705, EC 1.2.1.18, 1.2.1.27). Catalysed by malonate-semialdehyde dehydrogenase (acetylating) / methylmalonate-semialdehyde dehydrogenase: 122309667, 122313321, 122318179. Alternatively: 3-Oxopropanoate + CoA + NADP+ <=> Acetyl-CoA + CO2 + NADPH + H+ (R00706, EC 1.2.1.18). Catalysed by malonate-semialdehyde dehydrogenase (acetylating) / methylmalonate-semialdehyde dehydrogenase: 122309667, 122313321, 122318179.

Further reactions:
- Acetyl-CoA => Malonyl-CoA. ATP + Acetyl-CoA + HCO3- <=> ADP + Orthophosphate + Malonyl-CoA (R00742, EC 6.4.1.2). Catalysed by acetyl-CoA carboxylase, biotin carboxylase subunit: 122297551; acetyl-CoA carboxylase carboxyl transferase subunit alpha: 122275432, 122279211, 122298537; acetyl-CoA carboxylase biotin carboxyl carrier protein: 122303079, 122306908, 122316932, 122319254.
- Succinate semialdehyde <=> 4-Hydroxybutanoic acid. 4-Hydroxybutanoic acid + NADP+ <=> Succinate semialdehyde + H+ + NADPH (R09281, EC 1.1.1.-). Catalysed by glyoxylate/succinic semialdehyde reductase: 122281234, 122319173.
- Acetoacetyl-CoA <=> Acetyl-CoA. 2 Acetyl-CoA <=> CoA + Acetoacetyl-CoA (R00238, EC 2.3.1.9). Catalysed by acetyl-CoA C-acetyltransferase: 122279220, 122305503.
- Acetate => Acetyl-CoA. ATP + Acetate + CoA <=> AMP + Diphosphate + Acetyl-CoA (R00235, EC 6.2.1.1). Catalysed by acetyl-CoA synthetase: 122303310; acetate/butyrate---CoA ligase: 122318224.
- Formate + Tetrahydrofolate => 10-Formyltetrahydrofolate. Tetrahydrofolate + Formate + ATP <=> ADP + Orthophosphate + 10-Formyltetrahydrofolate (R00943, EC 6.3.4.3). Catalysed by formate--tetrahydrofolate ligase: 122291887.
- 5,10-Methylenetetrahydrofolate => 5-Methyltetrahydrofolate. 5-Methyltetrahydrofolate + NAD+ <=> 5,10-Methylenetetrahydrofolate + NADH + H+ (R07168, EC 1.5.1.54). Catalysed by methylenetetrahydrofolate reductase (NADH): 122278995, 122300817.
- Oxaloacetate => Phosphoenolpyruvate. ATP + Oxaloacetate <=> ADP + Phosphoenolpyruvate + CO2 (R00341, EC 4.1.1.49). Catalysed by phosphoenolpyruvate carboxykinase (ATP): 122315877, 122317232, 122317952.
- D-Ribose 5-phosphate <=> 5-Phospho-alpha-D-ribose 1-diphosphate. ATP + D-Ribose 5-phosphate <=> AMP + 5-Phospho-alpha-D-ribose 1-diphosphate (R01049, EC 2.7.6.1). Catalysed by ribose-phosphate pyrophosphokinase: 122280469, 122288840, 122292047, 122294191.
- 2-Oxoglutarate <=> L-Glutamate. L-Glutamate + NADP+ + H2O <=> 2-Oxoglutarate + Ammonia + NADPH + H+ (R00248, EC 1.4.1.3). Catalysed by glutamate dehydrogenase (NAD(P)+): 122277466, 122282025, 122317247, 122319276.
- Pyruvate => Acetyl-CoA. Pyruvate + CoA + NAD+ <=> Acetyl-CoA + CO2 + NADH + H+ (R00209, EC 1.2.1.104). Catalysed by pyruvate dehydrogenase E1 component subunit alpha: 122309903, 122311960, 122313795; pyruvate dehydrogenase E1 component subunit beta: 122276374, 122278425, 122311739, 122312955; dihydrolipoyl dehydrogenase: 122300334, 122317458, 122318151; pyruvate dehydrogenase E2 component (dihydrolipoyllysine-residue acetyltransferase): 122281143, 122290880, 122296324, 122299343, 122299442, 122300938.
- (S)-3-Hydroxybutanoyl-CoA <=> Acetoacetyl-CoA. (S)-3-Hydroxybutanoyl-CoA + NADP+ <=> Acetoacetyl-CoA + NADPH + H+ (R01976, EC 1.1.1.157). Catalysed by 3-hydroxybutyryl-CoA dehydrogenase: 122281229.
- D-Glyceraldehyde 3-phosphate => 3-Phospho-D-glycerate. D-Glyceraldehyde 3-phosphate + NADP+ + H2O <=> 3-Phospho-D-glycerate + NADPH + H+ (R01058, EC 1.2.1.9). Catalysed by glyceraldehyde-3-phosphate dehydrogenase (NADP+): 122296344, 122299530, 122317369.
- 2-Oxoglutarate => Succinyl-CoA. 2-Oxoglutarate + CoA + NAD+ <=> Succinyl-CoA + CO2 + NADH + H+ (R08549, EC 1.2.1.105). Catalysed by 2-oxoglutarate dehydrogenase E1 component: 122290449, 122301383; dihydrolipoyl dehydrogenase: 122300334, 122317458, 122318151; 2-oxoglutarate dehydrogenase E2 component (dihydrolipoamide succinyltransferase): 122276010, 122282869, 122303796.
- alpha-D-Glucose 6-phosphate <=> beta-D-Fructose 6-phosphate (R02740, EC 5.3.1.9). Catalysed by glucose-6-phosphate isomerase: 122295435, 122315907.
- L-Serine => Ammonia + Pyruvate. L-Serine <=> Pyruvate + Ammonia (R00220, EC 4.3.1.19). Catalysed by threonine dehydratase: 122276440, 122293448.
- Formate => CO2. Formate + NAD+ <=> H+ + CO2 + NADH (R00519, EC 1.17.1.9). Catalysed by formate dehydrogenase: 122302575, 122306842.
- D-Gluconic acid => 6-Phospho-D-gluconate. ATP + D-Gluconic acid <=> ADP + 6-Phospho-D-gluconate (R01737, EC 2.7.1.12). Catalysed by gluconokinase: 122309097.
- Formaldehyde => Formate. S-Formylglutathione + H2O <=> Formate + Glutathione (R00527, EC 3.1.2.12). Catalysed by S-formylglutathione hydrolase: 122277276.
- Formaldehyde => Formate. S-(Hydroxymethyl)glutathione + NAD+ <=> S-Formylglutathione + NADH + H+ (R06983, EC 1.1.1.284). Catalysed by S-(hydroxymethyl)glutathione dehydrogenase / alcohol dehydrogenase: 122305411, 122306091, 122308771, 122308979, 122310965, 122310966, 122311315, 122313045, 122316516, 122316517, 122317995, 122318293, 122319100.
- Formamide => Formate + Ammonia. Formamide + H2O <=> Formate + Ammonia (R00524, EC 3.5.1.49). Catalysed by formamidase: 122296032.

This pathway is Carbon metabolism - Carya illinoinensis (pecan).
KEGG pathway cill01200
Class: Pathway map

Carbon metabolism is the most basic aspect of life. This map presents an overall view of central carbon metabolism, where the number of carbons is shown for each compound denoted by a circle, excluding a cofactor (CoA, CoM, THF, or THMPT) that is replaced by an asterisk. The map contains carbon utilization pathways of glycolysis (map00010), pentose phosphate pathway (map00030), and citrate cycle (map00020), and six known carbon fixation pathways (map00710 and map00720) as well as some pathways of methane metabolism (map00680). The six carbon fixation pathways are: (1) reductive pentose phosphate cycle (Calvin cycle) in plants and cyanobacteria that perform oxygenic photosynthesis, (2) reductive citrate cycle in photosynthetic green sulfur bacteria and some chemolithoautotrophs, (3) 3-hydroxypropionate bi-cycle in photosynthetic green nonsulfur bacteria, two variants of 4-hydroxybutyrate pathways in Crenarchaeota called (4) hydroxypropionate-hydroxybutyrate cycle and (5) dicarboxylate-hydroxybutyrate cycle, and (6) reductive acetyl-CoA pathway in methanogenic bacteria.

Modules complete in this genome:
- Serine biosynthesis, glycerate-3P => serine (M00020)
- Cysteine biosynthesis, serine => cysteine (M00021)
- Citrate cycle, first carbon oxidation, oxaloacetate => 2-oxoglutarate (M00010)
- Glyoxylate cycle (M00012)
- Glycolysis, core module involving three-carbon compounds (M00002)
- Pentose phosphate pathway (Pentose phosphate cycle) (M00004)
- PRPP biosynthesis, ribose-5P => PRPP (M00005)
- Pentose phosphate pathway, oxidative phase, glucose-6P => ribulose-5P (M00006)
- Glycolysis (Embden-Meyerhof pathway), glucose => pyruvate (M00001)
- Pentose phosphate pathway, non-oxidative phase, fructose-6P => ribose-5P (M00007)
- C4-dicarboxylic acid cycle, phosphoenolpyruvate carboxykinase type (M00170)
- C4-dicarboxylic acid cycle, NAD - malic enzyme type (M00171)
- C4-dicarboxylic acid cycle, NADP - malic enzyme type (M00172)
- Glycine cleavage system (M00621)
- CAM (Crassulacean acid metabolism), dark (M00168)
- Pyruvate oxidation, pyruvate => acetyl-CoA (M00307)
- CAM (Crassulacean acid metabolism), light (M00169)
